Exchange/demand reaction in Bacillus thuringiensis serovar thuringiensis str T01001
Subsystem of AGORA2 Bacillus thuringiensis serovar thuringiensis str T01001, a genome-scale metabolic model of Bacillus thuringiensis serovar thuringiensis str T01001, version 2.01. It holds 192 reactions and 126 genes.

1. Demand for ATP, Cytosolic
   ATP + H2O -> ADP + H+ + phosphate  (cytosol)

2. DNA replication
   -> DNA replication  (cytosol)
   Genes: (g.2101.peg.109 or g.2101.peg.2153 or g.2101.peg.516 or g.2101.peg.313 or g.2101.peg.4165 or g.2101.peg.3230) and g.2101.peg.6081 and g.2101.peg.6322 and (g.2101.peg.6274 or g.2101.peg.3257) and g.2101.peg.4383 and g.2101.peg.6365 and (g.2101.peg.5707 or g.2101.peg.5067 or g.2101.peg.4250) and (g.2101.peg.6276 or g.2101.peg.3565) and g.2101.peg.572 and g.2101.peg.4427 and g.2101.peg.4009 and g.2101.peg.5948 and g.2101.peg.6054 and (g.2101.peg.3717 or g.2101.peg.5364 or g.2101.peg.173) and g.2101.peg.6366 and g.2101.peg.5970 and g.2101.peg.4264 and g.2101.peg.4642 and unknown gene and g.2101.peg.5224 and g.2101.peg.5917 and unknown gene and (g.2101.peg.1935 or g.2101.peg.5104 or g.2101.peg.1578)

3. Protein biosynthesis
   -> Protein biosynthesis  (cytosol)
   Genes: g.2101.peg.1319 and g.2101.peg.1437 and g.2101.peg.1834 and (g.2101.peg.6375 or g.2101.peg.3926) and unknown gene and g.2101.peg.1189 and g.2101.peg.5851 and g.2101.peg.5008 and g.2101.peg.1528 and g.2101.peg.5161 and g.2101.peg.6024 and g.2101.peg.1480 and g.2101.peg.5847 and g.2101.peg.1607 and g.2101.peg.5375 and g.2101.peg.1264 and g.2101.peg.1180 and g.2101.peg.1217 and g.2101.peg.4522 and g.2101.peg.4436 and g.2101.peg.4700 and g.2101.peg.1273 and g.2101.peg.5921 and g.2101.peg.6447 and g.2101.peg.1692 and g.2101.peg.6036 and g.2101.peg.1952 and g.2101.peg.1534 and g.2101.peg.1025 and g.2101.peg.1769 and g.2101.peg.759 and g.2101.peg.6167 and g.2101.peg.1541 and g.2101.peg.1012 and g.2101.peg.1632 and g.2101.peg.5260 and g.2101.peg.1942 and g.2101.peg.818 and (g.2101.peg.4981 or g.2101.peg.2907) and (g.2101.peg.5831 or g.2101.peg.3846) and g.2101.peg.5342 and g.2101.peg.1331 and unknown gene and (g.2101.peg.5710 or g.2101.peg.3136) and g.2101.peg.6119 and g.2101.peg.1030 and g.2101.peg.1565 and g.2101.peg.47 and g.2101.peg.1750 and g.2101.peg.6290 and g.2101.peg.6445 and g.2101.peg.1490 and g.2101.peg.1464 and g.2101.peg.4527 and g.2101.peg.1985 and (g.2101.peg.6122 or g.2101.peg.3185) and g.2101.peg.1780 and g.2101.peg.4618 and g.2101.peg.339 and g.2101.peg.1115 and g.2101.peg.5495 and g.2101.peg.1473 and g.2101.peg.6458 and g.2101.peg.5679 and g.2101.peg.4969 and g.2101.peg.4582 and g.2101.peg.1150 and g.2101.peg.5052 and g.2101.peg.5039 and g.2101.peg.1989 and g.2101.peg.5278 and unknown gene and (g.2101.peg.3064 or g.2101.peg.5430) and g.2101.peg.5597 and g.2101.peg.1713 and (g.2101.peg.5697 or g.2101.peg.5013) and g.2101.peg.1909

4. RNA transcription
   -> RNA transcription  (cytosol)
   Genes: g.2101.peg.1435 and unknown gene and g.2101.peg.6325 and g.2101.peg.4324 and g.2101.peg.2752 and g.2101.peg.1494 and g.2101.peg.1800 and g.2101.peg.5386 and unknown gene and g.2101.peg.4192 and g.2101.peg.6194 and g.2101.peg.6379 and g.2101.peg.5866

Boundary reactions, cytosol, leaves the system: 5-deoxyribose; 5-Methylthio-D-ribose; S-Adenosyl-4-methylthio-2-oxobutanoate; Hydroquinone; Sodium; Biotin; 5-Deoxyadenosine; L-homocysteine; teichuronic acid (GlcA + GalNac, 45 repeating unit); [ThiS protein].

Boundary reactions, cytosol, both ways: 4,5-dihydroxy-2,3-pentanedione; Produced biomass; Peptidoglycan polymer (n-1 subunits); Sulfur; Thiocarboxy-[ThiS protein].

Boundary reactions, extracellular space, both ways: meso-2,6-Diaminoheptanedioate; 2-Hydroxyphenylacetate; 3-methyl-2-oxopentanoate; 4-Aminobutanoate; 4-Aminobenzoate; 4-hydroxybenzoate; 5-Aminosalicylic Acid (Mesalamine); 5-Fluorouracil; 7-Aminoclonazepam; L-cysteate(1-); L-kynurenine; Tyr-194 of apo-glycogenin protein (primer for glycogen synthesis); Acetate; N-Acetyl-5-Aminosalicylic Acid; Acetoacetate; Acetaldehyde; N-acetyl-D-glucosamine; N-Acetylisoniazid; (R)-Acetoin; Adenosine; Adenosylcobalamin; L-alanine; L-alanyl-L-aspartate; L-alanyl-L-glutamine; L-alanyl-L-glutamate; L-alanylglycine; L-alanyl-L-histidine; L-alanyl-L-leucine; L-alanyl-L-threonine; 7-Amino Nitrozepam; Arbutin; L-arginine; Arsenobetaine; arsenite; arsenate; L-aspartate; (R)-3-hydroxybutyrate; Biotin; Butyrate; butanesulfonate; calcium(2+); Cadmium; cellobiose; L-cysteinylglycine; Chloramphenicol; Choline; Citrate; Chloride; Carbon dioxide; Co2+; crotonobetaine; Cu2+; L-cysteine; Cytidine; Clonazepam; 2-deoxyadenosine; Deoxycytidine; Gemcitabine; 2,2-Difluorodeoxyuridine; Deoxyguanosine; Deoxyinosine; 2-deoxy-D-ribose; Deoxyuridine; ethanesulfonate; Ethanol; 5-Fluorocytosine; Fe2+; Fe3+; Folate; Formate; D-Fructose; galactitol; D-Glucosamine; gamma-butyrobetaine; glycolaldehyde; D-glucose; L-glutamine; L-glutamate; Glycyl-L-asparagine; Glycyl-L-aspartate; glycine betaine; Glycerol; Glycerol 3-phosphate; Gly-Cys; Glycyl-L-glutamine; Glycyl-L-glutamate; glycogen, structure 2 (glycogenin-1,6-{7[1,4-Glc], 4[1,4-Glc]}); glycogen, structure 4 (glycogenin-1,6-{2[1,4-Glc], [1,4-Glc]}); glycogen, structure 5 (glycogenin-2[1,4-Glc]); Glycylleucine; Glycyl-L-methionine; Glycylphenylalanine; Glycylproline; Glycyl-L-tyrosine; Guanine; proton; Water; hexanesulfonate; Hg2+; Hypoxanthine; L-isoleucine; Inosine; Isethionic acid; Isoniazid; potassium; D-lactate; L-lactate; L-leucine; L-lysine; Maltose; Maltohexaose; maltotriose; D-Mannose; methanol; D-Methionine; L-methionine; L-methionyl-L-alanine; L-Methionine Sulfoxide; magnesium; Mn2+; D-Mannitol; Molybdate; 3-(n-Morpholino)Propanesulfonic Acid; Menaquinone 8; methanesulfonate; Sodium; Nitrosochloramphenicol; Ammonium; NMN; Nitrite; Nitrate; Nitrazepam, Benzalin, Neozepam; O2; octadecanoate (n-C18:0); Ornithine; oxalate(2-); Lead; L-phenylalanine; Protoheme; hydrogenphosphate; Pimelate; (R)-Pantothenate; Propionate; Diphosphate; L-proline; Putrescine; Pyridoxamine; Pyridoxal; Pyridoxine; R406.

Boundary reactions, extracellular space, both ways: R788 (Fostamatinib); D-ribose; Riboflavin; Salicin; D-glucitol; L-serine; sulfate; Spermidine; starch, structure 1 (1,6-{7[1,4-Glc], 4[1,4-Glc]}); starch, structure 2 (1,6-{2[1,4-Glc], [1,4-Glc]}); Succinate; Sucrose; sulfoacetate; Taurine; Thiamin; Thymidine; Trehalose; thiosulfate(2-); uracil; Uridine; L-valine; Xanthine; Zinc.

Genes: g.2101.peg.109, g.2101.peg.2153, g.2101.peg.516, g.2101.peg.313, g.2101.peg.4165, g.2101.peg.3230, g.2101.peg.6081, g.2101.peg.6322, g.2101.peg.6274, g.2101.peg.3257, g.2101.peg.4383, g.2101.peg.6365, g.2101.peg.5707, g.2101.peg.5067, g.2101.peg.4250, g.2101.peg.6276, g.2101.peg.3565, g.2101.peg.572, g.2101.peg.4427, g.2101.peg.4009, g.2101.peg.5948, g.2101.peg.6054, g.2101.peg.3717, g.2101.peg.5364, g.2101.peg.173, g.2101.peg.6366, g.2101.peg.5970, g.2101.peg.4264, g.2101.peg.4642, g.2101.peg.5224, g.2101.peg.5917, g.2101.peg.1935, g.2101.peg.5104, g.2101.peg.1578, g.2101.peg.1319, g.2101.peg.1437, g.2101.peg.1834, g.2101.peg.6375, g.2101.peg.3926, g.2101.peg.1189, g.2101.peg.5851, g.2101.peg.5008, g.2101.peg.1528, g.2101.peg.5161, g.2101.peg.6024, g.2101.peg.1480, g.2101.peg.5847, g.2101.peg.1607, g.2101.peg.5375, g.2101.peg.1264, g.2101.peg.1180, g.2101.peg.1217, g.2101.peg.4522, g.2101.peg.4436, g.2101.peg.4700, g.2101.peg.1273, g.2101.peg.5921, g.2101.peg.6447, g.2101.peg.1692, g.2101.peg.6036, g.2101.peg.1952, g.2101.peg.1534, g.2101.peg.1025, g.2101.peg.1769, g.2101.peg.759, g.2101.peg.6167, g.2101.peg.1541, g.2101.peg.1012, g.2101.peg.1632, g.2101.peg.5260, g.2101.peg.1942, g.2101.peg.818, g.2101.peg.4981, g.2101.peg.2907, g.2101.peg.5831, g.2101.peg.3846, g.2101.peg.5342, g.2101.peg.1331, g.2101.peg.5710, g.2101.peg.3136, g.2101.peg.6119, g.2101.peg.1030, g.2101.peg.1565, g.2101.peg.47, g.2101.peg.1750, g.2101.peg.6290, g.2101.peg.6445, g.2101.peg.1490, g.2101.peg.1464, g.2101.peg.4527, g.2101.peg.1985, g.2101.peg.6122, g.2101.peg.3185, g.2101.peg.1780, g.2101.peg.4618, g.2101.peg.339, g.2101.peg.1115, g.2101.peg.5495, g.2101.peg.1473, g.2101.peg.6458, g.2101.peg.5679, g.2101.peg.4969, g.2101.peg.4582, g.2101.peg.1150, g.2101.peg.5052, g.2101.peg.5039, g.2101.peg.1989, g.2101.peg.5278, g.2101.peg.3064, g.2101.peg.5430, g.2101.peg.5597, g.2101.peg.1713, g.2101.peg.5697, g.2101.peg.5013, g.2101.peg.1909, g.2101.peg.1435, g.2101.peg.6325, g.2101.peg.4324, g.2101.peg.2752, g.2101.peg.1494, g.2101.peg.1800, g.2101.peg.5386, g.2101.peg.4192, g.2101.peg.6194, g.2101.peg.6379, g.2101.peg.5866